Model Exported from COBRA Toolbox (faepimnipa/GEMs_bacteria): Sulfur Metabolism
Organism: an organism or community that the file does not name
9 reactions and 14 genes.

1. r_0244, EC 2.3.1.30
   L-Serine + Acetyl-CoA => CoA + O-Acetyl-L-serine  (cytosol)
   Genes: COBRAProtein479
   Rhea 24560; KEGG R00586; MetaNetX MNXR104275

2. r_0354, EC 2.5.1.47
   sulfide + O-Acetyl-L-serine => H+ + Acetate + L-Cysteine  (cytosol)
   Genes: COBRAProtein867 and COBRAProtein868
   Rhea 14832; KEGG R00897; MetaNetX MNXR97007

3. r_0380, EC 2.5.1.49
   sulfide + O-Acetyl-L-homoserine <=> H+ + L-Homocysteine + Acetate  (cytosol)
   Genes: COBRAProtein886
   Rhea 27825; KEGG R01287; MetaNetX MNXR95631

4. r_0401, EC 2.7.7.4
   ATP + H+ + Sulfate <=> pyrophosphate + Adenosine 5-phosphosulfate  (cytosol)
   Genes: COBRAProtein120 and COBRAProtein121
   Rhea 18136; KEGG R00529; MetaNetX MNXR104240

5. r_0493, EC 2.7.1.25
   2 Reduced glutathione + Adenosine 5-phosphosulfate => AMP + Sulfite + Oxidized glutathione  (cytosol)
   Genes: COBRAProtein122
   Rhea 14143; KEGG R05717; MetaNetX MNXR100441

6. r_0381, EC 1.8.2.1
   4 H+ + 3 NADPH + Sulfite => 3 H2O + 3 NADP+ + sulfide  (cytosol)
   Genes: COBRAProtein255
   Rhea 13803; KEGG R00858; MetaNetX MNXR104650

7. r_0614, EC 1.8.7.1
   3 H2O + 6 ferredoxin (oxidized) 2[4Fe-4S] + sulfide <=> 7 H+ + 6 ferredoxin (reduced) 2[4Fe-4S] + Sulfite  (cytosol)
   Genes: COBRAProtein255
   Rhea 23134; KEGG R00859; MetaNetX MNXR104653

8. r_0612, EC 3.1.3.7
   H2O + 3'-Phosphoadenylyl sulfate <=> orthophosphate + Adenosine 5-phosphosulfate  (cytosol)
   Genes: COBRAProtein76 or COBRAProtein411 or COBRAProtein412 or COBRAProtein413 or COBRAProtein414
   KEGG R00508; MetaNetX MNXR96322

9. r_0613, EC 1.8.4.8
   H+ + Reduced thioredoxin + 3'-Phosphoadenylyl sulfate => Oxidized thioredoxin + Adenosine 3,5-bisphosphate + Sulfite  (cytosol)
   Genes: COBRAProtein124
   Rhea 11727; KEGG R02021; MetaNetX MNXR102376

Genes: COBRAProtein479, COBRAProtein867, COBRAProtein868, COBRAProtein886, COBRAProtein255, COBRAProtein120, COBRAProtein121, COBRAProtein122, COBRAProtein76, COBRAProtein411, COBRAProtein412, COBRAProtein413, COBRAProtein414, COBRAProtein124